Propanoate metabolism - Francisella tularensis subsp. mediasiatica FSC147
KEGG pathway ftm00640
Organism: Francisella tularensis subsp. mediasiatica FSC147 (Prokaryotes > Bacteria > other Gammaproteobacteria > Francisella)
Projected from a reference pathway through KEGG orthologs, so not all of it need apply to this organism.
Class: Metabolism > Carbohydrate metabolism

## Reactions
  Propanoyl phosphate <=> Propanoyl-CoA. Propanoyl-CoA + Orthophosphate <=> Propanoyl phosphate + CoA (R00921, EC 2.3.1.8). Catalysed by phosphate acetyltransferase: pta (FTM_1720).
  Enzyme N6-(dihydrolipoyl)lysine => Enzyme N6-(lipoyl)lysine. Enzyme N6-(dihydrolipoyl)lysine + NAD+ <=> Enzyme N6-(lipoyl)lysine + NADH + H+ (R07618, EC 1.8.1.4). Catalysed by dihydrolipoyl dehydrogenase: lpdA (FTM_0415).
  Propanoate <=> Propanoyl phosphate. ATP + Propanoate <=> ADP + Propanoyl phosphate (R01353, EC 2.7.2.1). Catalysed by acetate kinase: ackA (FTM_1721).
  Acetyl-CoA => Malonyl-CoA. ATP + Acetyl-CoA + HCO3- <=> ADP + Orthophosphate + Malonyl-CoA (R00742, EC 6.4.1.2). Catalysed by acetyl-CoA carboxylase, biotin carboxylase subunit: accC (FTM_1430); acetyl-CoA carboxylase carboxyl transferase subunit alpha: accA (FTM_0399); acetyl-CoA carboxylase carboxyl transferase subunit beta: accD (FTM_0294); acetyl-CoA carboxylase biotin carboxyl carrier protein: accB (FTM_1431).
  Succinate <=> Succinyl-CoA. ATP + Succinate + CoA <=> ADP + Orthophosphate + Succinyl-CoA (R00405, EC 6.2.1.5). Catalysed by succinyl-CoA synthetase alpha subunit: sucD (FTM_1401); succinyl-CoA synthetase beta subunit: sucC (FTM_1400).
  Methylglyoxal => Hydroxyacetone. Methylglyoxal + NADPH + H+ <=> Hydroxyacetone + NADP+ (R02528, EC 1.1.1.-). Catalysed by NADP-dependent alcohol dehydrogenase: yghD (FTM_1164).
